Cardiolipin Biosynthesis CL(8:0/8:0/a-13:0/a-15:0) (SMP0288641)

Organism: Homo sapiens
Category: Metabolite Pathway / Metabolic

Summary:
Cardiolipin (CL) is an important component of the inner mitochondrial membrane where it constitutes about 20% of the total lipid composition. It is essential for the optimal function of numerous enzymes that are involved in mitochondrial energy metabolism (Wikipedia). Cardiolipin biosynthesis occurs mainly in the mitochondria, but there also exists an alternative synthesis route for CDP-diacylglycerol that takes place in the endoplasmic reticulum. This second route may supplement this pathway. All membrane-localized enzymes are coloured dark green in the image. First, dihydroxyacetone phosphate (or glycerone phosphate) from glycolysis is used by the cytosolic enzyme glycerol-3-phosphate dehydrogenase [NAD(+)] to synthesize sn-glycerol 3-phosphate. Second, the mitochondrial outer membrane enzyme glycerol-3-phosphate acyltransferase esterifies an acyl-group to the sn-1 position of sn-glycerol 3-phosphate to form 1-acyl-sn-glycerol 3-phosphate (lysophosphatidic acid or LPA). Third, the enzyme 1-acyl-sn-glycerol-3-phosphate acyltransferase converts LPA into phosphatidic acid (PA or 1,2-diacyl-sn-glycerol 3-phosphate) by esterifying an acyl-group to the sn-2 position of the glycerol backbone. PA is then transferred to the inner mitochondrial membrane to continue cardiolipin synthesis. Fourth, magnesium-dependent phosphatidate cytidylyltransferase catalyzes the conversion of PA into CDP-diacylglycerol. Fifth, CDP-diacylglycerol--glycerol-3-phosphate 3-phosphatidyltransferase synthesizes phosphatidylglycerophosphate (PGP). Sixth, phosphatidylglycerophosphatase and protein-tyrosine phosphatase dephosphorylates PGP to form phosphatidylglycerol (PG). Last, cardiolipin synthase catalyzes the synthesis of cardiolipin by transferring a phosphatidyl group from a second CDP-diacylglycerol to PG. It requires a divalent metal cation cofactor.

Reactions among these elements:
1. Dihydroxyacetone phosphate + NADH => Glycerol 3-phosphate + NAD; catalysed by Glycerol-3-phosphate dehydrogenase [NAD(+)], cytoplasmic (GPD1)
2. Octanoyl-CoA + Glycerol 3-phosphate => Coenzyme A + LysoPA(8:0/0:0); catalysed by Glycerol-3-phosphate acyltransferase (GPAM)
3. LysoPA(8:0/0:0) + Octanoyl-CoA => Coenzyme A + PA(8:0/8:0); catalysed by 1-Acyl-sn-glycerol-3-phosphate acyltransferase epsilon

Proteins:
Glycerol-3-phosphate dehydrogenase [NAD(+)], cytoplasmic (GPD1, P21695); 1-Acyl-sn-glycerol-3-phosphate acyltransferase epsilon (AGPAT5, Q9NUQ2); Phosphatidate cytidylyltransferase 2 (CDS2, O95674); CDP-diacylglycerol--glycerol-3-phosphate 3-phosphatidyltransferase, mitochondrial (PGS1, Q32NB8); Phosphatidylglycerophosphatase and protein-tyrosine phosphatase 1 (PTPMT1, Q8WUK0); Cardiolipin synthase (CRLS1, Q9UJA2); Glycerol-3-phosphate acyltransferase

Genes in the diagram:
GPAM

Metabolites:
CDP-DG(a-13:0/a-15:0); Coenzyme A; Cytidine monophosphate; Cytidine triphosphate; Dihydroxyacetone phosphate; Glycerol 3-phosphate; Hydrogen Ion; LysoPA(8:0/0:0); NAD; NADH; Octanoyl-CoA; PA(8:0/8:0); PG(16:0/16:0); Phosphate; Pyrophosphate; Water

References:
PMID 16678169, PMID 21173190, PMID 22409430, PMID 16460752, PMID 24549054, PMID 7772607, PMID 14702039, PMID 17974005